# Integrated stress response (ISR) signaling pathway - Sphingobacterium sp. ML3W
KEGG pathway sht04156
Organism: Sphingobacterium sp. ML3W (Prokaryotes > Bacteria > Bacteroidota > Sphingobacterium)
Projected from a reference pathway through KEGG orthologs, so not all of it need apply to this organism.
Class: Cellular Processes > Cell growth and death

[Genes]
  KO02_09735: molecular chaperone Hsp90 [K04079]
  KO02_10975: tRNA-Met [K14230]
  KO02_18900: tRNA-Met [K14230]
  KO02_18905: tRNA-Met [K14230]
  KO02_20095: tRNA-Met [K14230]
  KO02_20100: tRNA-Met [K14230]
  KO02_20105: tRNA-Met [K14230]
  KO02_20110: tRNA-Met [K14230]
  KO02_20115: tRNA-Met [K14230]
  KO02_20120: tRNA-Met [K14230]
  KO02_20705: molecular chaperone DnaK [K04043]
  groEL (KO02_02100): molecular chaperone GroEL [K04077; EC 5.6.1.7]
